Cardiolipin Biosynthesis CL(20:2(11Z,14Z)/18:2(9Z,12Z)/18:2(9Z,12Z)/18:1(9Z)) (SMP0029568, PW030445)

Organism: Homo sapiens
Category: Metabolic

Description
Cardiolipin (CL) is an important component of the inner mitochondrial membrane where it constitutes about 20% of the total lipid composition. It is essential for the optimal function of numerous enzymes that are involved in mitochondrial energy metabolism. (Wikipedia) Cardiolipin biosynthesis occurs mainly in the mitochondria, but there also exists an alternative synthesis route for CDP-diacylglycerol that takes place in the endoplasmic reticulum. This second route may supplement this pathway. All membrane-localized enzymes are coloured dark green in the image. First, dihydroxyacetone phosphate (or glycerone phosphate) from glycolysis is used by the cytosolic enzyme glycerol-3-phosphate dehydrogenase [NAD(+)] to synthesize sn-glycerol 3-phosphate. Second, the mitochondrial outer membrane enzyme glycerol-3-phosphate acyltransferase esterifies an acyl-group to the sn-1 position of sn-glycerol 3-phosphate to form 1-acyl-sn-glycerol 3-phosphate (lysophosphatidic acid or LPA). Third, the enzyme 1-acyl-sn-glycerol-3-phosphate acyltransferase converts LPA into phosphatidic acid (PA or 1,2-diacyl-sn-glycerol 3-phosphate) by esterifying an acyl-group to the sn-2 position of the glycerol backbone. PA is then transferred to the inner mitochondrial membrane to continue cardiolipin synthesis. Fourth, magnesium-dependent phosphatidate cytidylyltransferase catalyzes the conversion of PA into CDP-diacylglycerol. Fifth, CDP-diacylglycerol--glycerol-3-phosphate 3-phosphatidyltransferase synthesizes phosphatidylglycerophosphate (PGP). Sixth, phosphatidylglycerophosphatase and protein-tyrosine phosphatase dephosphorylates PGP to form phosphatidylglycerol (PG). Last, cardiolipin synthase catalyzes the synthesis of cardiolipin by transferring a phosphatidyl group from a second CDP-diacylglycerol to PG. It requires a divalent metal cation cofactor.

Steps
1. NADH + Dihydroxyacetone phosphate + Hydrogen Ion => NAD + Glycerol 3-phosphate; enzyme: Glycerol-3-phosphate dehydrogenase [NAD(+)], cytoplasmic (GPD1)
2. Eicosadienoyl-CoA + Glycerol 3-phosphate => Coenzyme A + LPA(20:2(11Z,14Z)/0:0); enzyme: Glycerol-3-phosphate acyltransferase 1, mitochondrial (GPAM)
3. Linoleoyl-CoA + LPA(20:2(11Z,14Z)/0:0) => Coenzyme A + PA(20:2(11Z,14Z)/18:2(9Z,12Z)); enzyme: 1-acyl-sn-glycerol-3-phosphate acyltransferase epsilon (AGPAT5)
4. Cytidine triphosphate + PA(20:2(11Z,14Z)/18:2(9Z,12Z)) => CDP-DG(20:2(11Z,14Z)/18:2(9Z,12Z)) + Pyrophosphate; enzyme: Phosphatidate cytidylyltransferase 2 (CDS2); EC 2.7.7.41
5. CDP-DG(20:2(11Z,14Z)/18:2(9Z,12Z)) + Glycerol 3-phosphate => Cytidine monophosphate + PGP(20:2(11Z,14Z)/18:2(9Z,12Z)); enzyme: CDP-diacylglycerol--glycerol-3-phosphate 3-phosphatidyltransferase, mitochondrial (PGS1); EC 2.7.8.5
6. Water + PGP(20:2(11Z,14Z)/18:2(9Z,12Z)) => Phosphate + PG(20:2(11Z,14Z)/18:2(9Z,12Z)); enzyme: Phosphatidylglycerophosphatase and protein-tyrosine phosphatase 1 (PTPMT1)
7. CDP-DG(18:2(9Z,12Z)/18:1(9Z)) + PG(20:2(11Z,14Z)/18:2(9Z,12Z)) => Cytidine monophosphate + CL(20:2(11Z,14Z)/18:2(9Z,12Z)/18:2(9Z,12Z)/18:1(9Z)); enzyme: Cardiolipin synthase (CRLS1)

Linked pathways
Glycolysis via Dihydroxyacetone phosphate

Proteins
Phosphatidate cytidylyltransferase 2 (CDS2, O95674); Cardiolipin synthase (CRLS1, Q9UJA2); CDP-diacylglycerol--glycerol-3-phosphate 3-phosphatidyltransferase, mitochondrial (PGS1, Q32NB8); Glycerol-3-phosphate acyltransferase 1, mitochondrial (GPAM, Q9HCL2); Glycerol-3-phosphate dehydrogenase [NAD(+)], cytoplasmic (GPD1, P21695); Phosphatidylglycerophosphatase and protein-tyrosine phosphatase 1 (PTPMT1, Q8WUK0); 1-acyl-sn-glycerol-3-phosphate acyltransferase epsilon (AGPAT5, Q9NUQ2)

Metabolites
CDP-DG(18:2(9Z,12Z)/18:1(9Z)); CDP-DG(20:2(11Z,14Z)/18:2(9Z,12Z)); CL(20:2(11Z,14Z)/18:2(9Z,12Z)/18:2(9Z,12Z)/18:1(9Z)); Coenzyme A; Cytidine monophosphate; Cytidine triphosphate; Dihydroxyacetone phosphate; Eicosadienoyl-CoA; Glycerol 3-phosphate; Hydrogen Ion; LPA(20:2(11Z,14Z)/0:0); Linoleoyl-CoA; NAD; NADH; PA(20:2(11Z,14Z)/18:2(9Z,12Z)); PG(20:2(11Z,14Z)/18:2(9Z,12Z)); PGP(20:2(11Z,14Z)/18:2(9Z,12Z)); Phosphate; Pyrophosphate; Water

References
PMID 16678169, PMID 21173190, PMID 22409430, PMID 18238778, PMID 16460752, PMID 24549054, PMID 7772607, PMID 14702039, PMID 17974005